Pathway: Metabolic pathways - Acinetobacter seifertii (part 2 of 8)
KEGG pathway asei01100
Organism: Acinetobacter seifertii (Prokaryotes > Bacteria > other Gammaproteobacteria > Acinetobacter)
Genes are placed on KEGG's reference pathway by orthology. The organism may not use every step.

De novo purine biosynthesis, PRPP + glutamine => IMP (module M00048, complete in this genome)
Step 11: 1-(5'-Phosphoribosyl)-5-formamido-4-imidazolecarboxamide <=> IMP. IMP + H2O <=> 1-(5'-Phosphoribosyl)-5-formamido-4-imidazolecarboxamide (R01127, EC 3.5.4.10). Catalysed by phosphoribosylaminoimidazolecarboxamide formyltransferase / IMP cyclohydrolase: purH.

Valine/isoleucine biosynthesis, pyruvate => valine / 2-oxobutanoate => isoleucine (module M00019, complete in this genome)
Step 1: Pyruvate <=> (S)-2-Acetolactate. (S)-2-Acetolactate + CO2 <=> 2 Pyruvate (R00226, EC 2.2.1.6). Catalysed by acetolactate synthase I/II/III large subunit: I8T81_14210, I8T81_16115; acetolactate synthase I/III small subunit: ilvN (I8T81_16110).
Step 2: (S)-2-Acetolactate <=> 3-Hydroxy-3-methyl-2-oxobutanoic acid (R05071, EC 1.1.1.86). Catalysed by ketol-acid reductoisomerase: ilvC (I8T81_16105).
Step 3: 3-Hydroxy-3-methyl-2-oxobutanoic acid => (R)-2,3-Dihydroxy-3-methylbutanoate. (R)-2,3-Dihydroxy-3-methylbutanoate + NADP+ <=> 3-Hydroxy-3-methyl-2-oxobutanoic acid + NADPH + H+ (R04440, EC 1.1.1.86). Catalysed by ketol-acid reductoisomerase: ilvC.
Alternative to steps 2-3: (S)-2-Acetolactate => (R)-2,3-Dihydroxy-3-methylbutanoate. (R)-2,3-Dihydroxy-3-methylbutanoate + NADP+ <=> (S)-2-Acetolactate + NADPH + H+ (R04439, EC 1.1.1.86). Catalysed by ketol-acid reductoisomerase: ilvC.
Step 4: (R)-2,3-Dihydroxy-3-methylbutanoate <=> 3-Methyl-2-oxobutanoic acid. (R)-2,3-Dihydroxy-3-methylbutanoate <=> 3-Methyl-2-oxobutanoic acid + H2O (R04441, EC 4.2.1.9). Catalysed by dihydroxy-acid dehydratase: ilvD (I8T81_00130).
Step 5: 3-Methyl-2-oxobutanoic acid <=> L-Valine. L-Valine + 2-Oxoglutarate <=> 3-Methyl-2-oxobutanoic acid + L-Glutamate (R01214, EC 2.6.1.42). Catalysed by branched-chain amino acid aminotransferase: I8T81_02960.
Step 6: New starting compound: 2-Oxobutanoate <=> (S)-2-Aceto-2-hydroxybutanoate. Pyruvate + 2-Oxobutanoate <=> (S)-2-Aceto-2-hydroxybutanoate + CO2 (R08648, EC 2.2.1.6). Catalysed by acetolactate synthase I/II/III large subunit: I8T81_14210, I8T81_16115; acetolactate synthase I/III small subunit: ilvN.
Step 7: (S)-2-Aceto-2-hydroxybutanoate <=> (R)-3-Hydroxy-3-methyl-2-oxopentanoate (R05069, EC 1.1.1.86). Catalysed by ketol-acid reductoisomerase: ilvC.
Step 8: (R)-3-Hydroxy-3-methyl-2-oxopentanoate => (R)-2,3-Dihydroxy-3-methylpentanoate. (R)-2,3-Dihydroxy-3-methylpentanoate + NADP+ <=> (R)-3-Hydroxy-3-methyl-2-oxopentanoate + NADPH + H+ (R05068, EC 1.1.1.86). Catalysed by ketol-acid reductoisomerase: ilvC.
Step 9: (R)-2,3-Dihydroxy-3-methylpentanoate <=> (S)-3-Methyl-2-oxopentanoic acid. (R)-2,3-Dihydroxy-3-methylpentanoate <=> (S)-3-Methyl-2-oxopentanoic acid + H2O (R05070, EC 4.2.1.9). Catalysed by dihydroxy-acid dehydratase: ilvD.
Step 10: (S)-3-Methyl-2-oxopentanoic acid <=> L-Isoleucine. L-Isoleucine + 2-Oxoglutarate <=> (S)-3-Methyl-2-oxopentanoic acid + L-Glutamate (R02199, EC 2.6.1.42). Catalysed by branched-chain amino acid aminotransferase: I8T81_02960.

Heme biosynthesis, plants and bacteria, glutamate => heme (module M00121, complete in this genome)
Step 1: L-Glutamate <=> L-Glutamyl-tRNA(Glu). tRNA(Glu) + L-Glutamate + ATP <=> L-Glutamyl-tRNA(Glu) + Diphosphate + AMP (R05578, EC 6.1.1.17). Catalysed by glutamyl-tRNA synthetase: I8T81_01600.
Step 2: L-Glutamyl-tRNA(Glu) <=> (S)-4-Amino-5-oxopentanoate. L-Glutamyl-tRNA(Glu) + NADPH + H+ <=> (S)-4-Amino-5-oxopentanoate + tRNA(Glu) + NADP+ (R04109, EC 1.2.1.70). Catalysed by glutamyl-tRNA reductase: I8T81_14835.
Step 3: (S)-4-Amino-5-oxopentanoate <=> 5-Aminolevulinate. 5-Aminolevulinate <=> (S)-4-Amino-5-oxopentanoate (R02272, EC 5.4.3.8). Catalysed by glutamate-1-semialdehyde 2,1-aminomutase: hemL (I8T81_05250).
Step 4: 5-Aminolevulinate <=> Porphobilinogen. 2 5-Aminolevulinate <=> Porphobilinogen + 2 H2O (R00036, EC 4.2.1.24). Catalysed by porphobilinogen synthase: hemB (I8T81_14500).
Step 5: Porphobilinogen <=> Hydroxymethylbilane. 4 Porphobilinogen + H2O <=> Hydroxymethylbilane + 4 Ammonia (R00084, EC 2.5.1.61). Catalysed by hydroxymethylbilane synthase: hemC (I8T81_17425).
Step 6: Hydroxymethylbilane <=> Uroporphyrinogen III. Hydroxymethylbilane <=> Uroporphyrinogen III + H2O (R03165, EC 4.2.1.75). Catalysed by uroporphyrinogen-III synthase: I8T81_17420.
Step 7: Uroporphyrinogen III <=> Coproporphyrinogen III. Uroporphyrinogen III <=> Coproporphyrinogen III + 4 CO2 (R03197, EC 4.1.1.37). Catalysed by uroporphyrinogen decarboxylase: I8T81_05575.
Step 8: Coproporphyrinogen III <=> Protoporphyrinogen IX. Coproporphyrinogen III + Oxygen <=> Protoporphyrinogen IX + 2 CO2 + 2 H2O (R03220, EC 1.3.3.3). Catalysed by coproporphyrinogen III oxidase: hemF (I8T81_02100). Alternatively: Coproporphyrinogen III + 2 S-Adenosyl-L-methionine <=> Protoporphyrinogen IX + 2 CO2 + 2 L-Methionine + 2 5'-Deoxyadenosine (R06895, EC 1.3.98.3). Catalysed by oxygen-independent coproporphyrinogen III oxidase: I8T81_03455.
Step 9: Protoporphyrinogen IX <=> Protoporphyrin. Protoporphyrinogen IX + 3 Acceptor <=> Protoporphyrin + 3 Reduced acceptor (R12605, EC 1.3.99.-). Catalysed by protoporphyrinogen IX oxidase: hemJ (I8T81_14720).
Step 10: Protoporphyrin <=> Heme. Protoporphyrin + Fe2+ <=> Heme + 2 H+ (R00310, EC 4.98.1.1). Catalysed by protoporphyrin/coproporphyrin ferrochelatase: hemH (I8T81_16835).

Lysine biosynthesis, succinyl-DAP pathway, aspartate => lysine (module M00016, complete in this genome)
Step 1: L-Aspartate <=> 4-Phospho-L-aspartate. ATP + L-Aspartate <=> ADP + 4-Phospho-L-aspartate (R00480, EC 2.7.2.4). Catalysed by aspartate kinase: I8T81_13225.
Step 2: 4-Phospho-L-aspartate <=> L-Aspartate 4-semialdehyde. L-Aspartate 4-semialdehyde + Orthophosphate + NADP+ <=> 4-Phospho-L-aspartate + NADPH + H+ (R02291, EC 1.2.1.11). Catalysed by aspartate-semialdehyde dehydrogenase: asd (I8T81_16585).
Step 3: L-Aspartate 4-semialdehyde <=> (2S,4S)-4-Hydroxy-2,3,4,5-tetrahydrodipicolinate. L-Aspartate 4-semialdehyde + Pyruvate <=> (2S,4S)-4-Hydroxy-2,3,4,5-tetrahydrodipicolinate + H2O (R10147, EC 4.3.3.7). Catalysed by 4-hydroxy-tetrahydrodipicolinate synthase: I8T81_00305, dapA (I8T81_08495), I8T81_14420, I8T81_17660.
Step 4: (2S,4S)-4-Hydroxy-2,3,4,5-tetrahydrodipicolinate <=> 2,3,4,5-Tetrahydrodipicolinate. 2,3,4,5-Tetrahydrodipicolinate + NAD+ + H2O <=> (2S,4S)-4-Hydroxy-2,3,4,5-tetrahydrodipicolinate + NADH + H+ (R04198, EC 1.17.1.8). Catalysed by 4-hydroxy-tetrahydrodipicolinate reductase: dapB (I8T81_00190). Alternatively: 2,3,4,5-Tetrahydrodipicolinate + NADP+ + H2O <=> (2S,4S)-4-Hydroxy-2,3,4,5-tetrahydrodipicolinate + NADPH + H+ (R04199, EC 1.17.1.8). Catalysed by 4-hydroxy-tetrahydrodipicolinate reductase: dapB.
Step 5: 2,3,4,5-Tetrahydrodipicolinate <=> N-Succinyl-2-L-amino-6-oxoheptanedioate. Succinyl-CoA + 2,3,4,5-Tetrahydrodipicolinate + H2O <=> CoA + N-Succinyl-2-L-amino-6-oxoheptanedioate (R04365, EC 2.3.1.117). Catalysed by 2,3,4,5-tetrahydropyridine-2,6-dicarboxylate N-succinyltransferase: dapD (I8T81_04870).
Step 6: N-Succinyl-2-L-amino-6-oxoheptanedioate <=> N-Succinyl-LL-2,6-diaminoheptanedioate. N-Succinyl-LL-2,6-diaminoheptanedioate + 2-Oxoglutarate <=> N-Succinyl-2-L-amino-6-oxoheptanedioate + L-Glutamate (R04475, EC 2.6.1.17). Catalysed by acetylornithine/N-succinyldiaminopimelate aminotransferase: I8T81_08050; N-succinyldiaminopimelate aminotransferase: dapC (I8T81_11220).
Step 7: N-Succinyl-LL-2,6-diaminoheptanedioate <=> LL-2,6-Diaminoheptanedioate. N-Succinyl-LL-2,6-diaminoheptanedioate + H2O <=> Succinate + LL-2,6-Diaminoheptanedioate (R02734, EC 3.5.1.18). Catalysed by succinyl-diaminopimelate desuccinylase: dapE (I8T81_03465).
Step 8: LL-2,6-Diaminoheptanedioate <=> meso-2,6-Diaminoheptanedioate (R02735, EC 5.1.1.7). Catalysed by diaminopimelate epimerase: dapF (I8T81_04555).
Step 9: meso-2,6-Diaminoheptanedioate <=> L-Lysine. meso-2,6-Diaminoheptanedioate <=> L-Lysine + CO2 (R00451, EC 4.1.1.20). Catalysed by diaminopimelate decarboxylase: lysA (I8T81_04550).

Pimeloyl-ACP biosynthesis, BioC-BioH pathway, malonyl-ACP => pimeloyl-ACP (module M00572, complete in this genome)
Step 1: Malonyl-[acyl-carrier protein] <=> Malonyl-[acp] methyl ester. S-Adenosyl-L-methionine + Malonyl-[acyl-carrier protein] <=> S-Adenosyl-L-homocysteine + Malonyl-[acp] methyl ester (R09543, EC 2.1.1.197). Catalysed by malonyl-CoA O-methyltransferase: bioC (I8T81_14980).
Step 2: Malonyl-[acp] methyl ester <=> 3-Ketoglutaryl-[acp] methyl ester. Malonyl-[acp] methyl ester + Malonyl-[acyl-carrier protein] <=> 3-Ketoglutaryl-[acp] methyl ester + CO2 + Acyl-carrier protein (R10115, EC 2.3.1.41). Catalysed by 3-oxoacyl-[acyl-carrier-protein] synthase I: I8T81_14715, I8T81_18315.
Step 3: 3-Ketoglutaryl-[acp] methyl ester <=> 3-Hydroxyglutaryl-[acp] methyl ester. 3-Ketoglutaryl-[acp] methyl ester + NADPH + H+ <=> 3-Hydroxyglutaryl-[acp] methyl ester + NADP+ (R10116, EC 1.1.1.100). Catalysed by 3-oxoacyl-[acyl-carrier protein] reductase: I8T81_07490, I8T81_08465, I8T81_08475, I8T81_08720, I8T81_11485, I8T81_12410, I8T81_12570, fabG.
Step 4: 3-Hydroxyglutaryl-[acp] methyl ester <=> Enoylglutaryl-[acp] methyl ester. 3-Hydroxyglutaryl-[acp] methyl ester <=> Enoylglutaryl-[acp] methyl ester + H2O (R10117, EC 4.2.1.59). Catalysed by 3-hydroxyacyl-[acyl-carrier-protein] dehydratase: fabZ.
Step 5: Enoylglutaryl-[acp] methyl ester <=> Glutaryl-[acp] methyl ester. Enoylglutaryl-[acp] methyl ester + NADPH + H+ <=> Glutaryl-[acp] methyl ester + NADP+ (R10118, EC 1.3.1.10). Catalysed by enoyl-[acyl-carrier protein] reductase I: I8T81_16155.
Step 6: Glutaryl-[acp] methyl ester <=> 3-Ketopimeloyl-[acp] methyl ester. Glutaryl-[acp] methyl ester + Malonyl-[acyl-carrier protein] <=> 3-Ketopimeloyl-[acp] methyl ester + CO2 + Acyl-carrier protein (R10119, EC 2.3.1.41). Catalysed by 3-oxoacyl-[acyl-carrier-protein] synthase I: I8T81_14715, I8T81_18315.
Step 7: 3-Ketopimeloyl-[acp] methyl ester <=> 3-Hydroxypimeloyl-[acp] methyl ester. 3-Ketopimeloyl-[acp] methyl ester + NADPH + H+ <=> 3-Hydroxypimeloyl-[acp] methyl ester + NADP+ (R10120, EC 1.1.1.100). Catalysed by 3-oxoacyl-[acyl-carrier protein] reductase: I8T81_07490, I8T81_08465, I8T81_08475, I8T81_08720, I8T81_11485, I8T81_12410, I8T81_12570, fabG.
Step 8: 3-Hydroxypimeloyl-[acp] methyl ester <=> Enoylpimeloyl-[acp] methyl ester. 3-Hydroxypimeloyl-[acp] methyl ester <=> Enoylpimeloyl-[acp] methyl ester + H2O (R10121, EC 4.2.1.59). Catalysed by 3-hydroxyacyl-[acyl-carrier-protein] dehydratase: fabZ.
Step 9: Enoylpimeloyl-[acp] methyl ester <=> Pimeloyl-[acyl-carrier protein] methyl ester. Enoylpimeloyl-[acp] methyl ester + NADPH + H+ <=> Pimeloyl-[acyl-carrier protein] methyl ester + NADP+ (R10122, EC 1.3.1.10). Catalysed by enoyl-[acyl-carrier protein] reductase I: I8T81_16155.
Step 10: Pimeloyl-[acyl-carrier protein] methyl ester <=> Pimeloyl-[acyl-carrier protein]. Pimeloyl-[acyl-carrier protein] methyl ester + H2O <=> Pimeloyl-[acyl-carrier protein] + Methanol (R09725, EC 3.1.1.85). Catalysed by pimeloyl-[acyl-carrier protein] methyl ester esterase: I8T81_14995.

Histidine biosynthesis, PRPP => histidine (module M00026, complete in this genome)
Step 1: 5-Phospho-alpha-D-ribose 1-diphosphate <=> 1-(5-Phospho-D-ribosyl)-ATP. 1-(5-Phospho-D-ribosyl)-ATP + Diphosphate <=> ATP + 5-Phospho-alpha-D-ribose 1-diphosphate (R01071, EC 2.4.2.17). Catalysed by ATP phosphoribosyltransferase: I8T81_15670; ATP phosphoribosyltransferase regulatory subunit: I8T81_13205.
Step 2: 1-(5-Phospho-D-ribosyl)-ATP <=> Phosphoribosyl-AMP. 1-(5-Phospho-D-ribosyl)-ATP + H2O <=> Phosphoribosyl-AMP + Diphosphate (R04035, EC 3.6.1.31). Catalysed by phosphoribosyl-AMP cyclohydrolase / phosphoribosyl-ATP pyrophosphohydrolase: I8T81_17020.
Step 3: Phosphoribosyl-AMP <=> 5-(5-Phospho-D-ribosylaminoformimino)-1-(5-phosphoribosyl)-imidazole-4-carboxamide. Phosphoribosyl-AMP + H2O <=> 5-(5-Phospho-D-ribosylaminoformimino)-1-(5-phosphoribosyl)-imidazole-4-carboxamide (R04037, EC 3.5.4.19). Catalysed by phosphoribosyl-AMP cyclohydrolase / phosphoribosyl-ATP pyrophosphohydrolase: I8T81_17020.
Step 4: 5-(5-Phospho-D-ribosylaminoformimino)-1-(5-phosphoribosyl)-imidazole-4-carboxamide <=> N-(5'-Phospho-D-1'-ribulosylformimino)-5-amino-1-(5''-phospho-D-ribosyl)-4-imidazolecarboxamide (R04640, EC 5.3.1.16). Catalysed by phosphoribosylformimino-5-aminoimidazole carboxamide ribotide isomerase: hisA (I8T81_01415).
Step 5: N-(5'-Phospho-D-1'-ribulosylformimino)-5-amino-1-(5''-phospho-D-ribosyl)-4-imidazolecarboxamide <=> D-erythro-1-(Imidazol-4-yl)glycerol 3-phosphate. N-(5'-Phospho-D-1'-ribulosylformimino)-5-amino-1-(5''-phospho-D-ribosyl)-4-imidazolecarboxamide + L-Glutamine <=> D-erythro-1-(Imidazol-4-yl)glycerol 3-phosphate + 1-(5'-Phosphoribosyl)-5-amino-4-imidazolecarboxamide + L-Glutamate (R04558, EC 4.3.2.10). Catalysed by imidazole glycerol-phosphate synthase subunit HisF: hisF (I8T81_01375); imidazole glycerol-phosphate synthase subunit HisH: hisH (I8T81_01430).
Step 6: D-erythro-1-(Imidazol-4-yl)glycerol 3-phosphate <=> 3-(Imidazol-4-yl)-2-oxopropyl phosphate. D-erythro-1-(Imidazol-4-yl)glycerol 3-phosphate <=> 3-(Imidazol-4-yl)-2-oxopropyl phosphate + H2O (R03457, EC 4.2.1.19). Catalysed by imidazoleglycerol-phosphate dehydratase: hisB (I8T81_01435).
Step 7: 3-(Imidazol-4-yl)-2-oxopropyl phosphate <=> L-Histidinol phosphate. L-Histidinol phosphate + 2-Oxoglutarate <=> 3-(Imidazol-4-yl)-2-oxopropyl phosphate + L-Glutamate (R03243, EC 2.6.1.9). Catalysed by histidinol-phosphate aminotransferase: I8T81_15660.
Step 8: L-Histidinol phosphate <=> L-Histidinol. Reaction R03013. No gene is listed for this step.
Step 9: L-Histidinol <=> L-Histidinal. L-Histidinol + NAD+ <=> L-Histidinal + NADH + H+ (R03012, EC 1.1.1.23). Catalysed by histidinol dehydrogenase: hisD (I8T81_15665).
Step 10: L-Histidinal <=> L-Histidine. L-Histidinal + H2O + NAD+ <=> L-Histidine + NADH + H+ (R01163, EC 1.1.1.23). Catalysed by histidinol dehydrogenase: hisD.

Gluconeogenesis, oxaloacetate => fructose-6P (module M00003, complete in this genome)
Step 1: Oxaloacetate <=> Phosphoenolpyruvate. GTP + Oxaloacetate <=> GDP + Phosphoenolpyruvate + CO2 (R00431, EC 4.1.1.32). Catalysed by phosphoenolpyruvate carboxykinase (GTP): I8T81_04230. Alternatively: ITP + Oxaloacetate <=> IDP + Phosphoenolpyruvate + CO2 (R00726, EC 4.1.1.32). Catalysed by phosphoenolpyruvate carboxykinase (GTP): I8T81_04230.
Step 2: Phosphoenolpyruvate <=> 2-Phospho-D-glycerate. 2-Phospho-D-glycerate <=> Phosphoenolpyruvate + H2O (R00658, EC 4.2.1.11). Catalysed by enolase 1/2/3: eno (I8T81_08265).
Step 3: 2-Phospho-D-glycerate <=> 3-Phospho-D-glycerate (R01518, EC 5.4.2.12). Catalysed by 2,3-bisphosphoglycerate-independent phosphoglycerate mutase: I8T81_17570.
Step 4: 3-Phospho-D-glycerate <=> 3-Phospho-D-glyceroyl phosphate. ATP + 3-Phospho-D-glycerate <=> ADP + 3-Phospho-D-glyceroyl phosphate (R01512, EC 2.7.2.3). Catalysed by phosphoglycerate kinase: I8T81_10820.
Step 5: 3-Phospho-D-glyceroyl phosphate <=> D-Glyceraldehyde 3-phosphate. D-Glyceraldehyde 3-phosphate + Orthophosphate + NAD+ <=> 3-Phospho-D-glyceroyl phosphate + NADH + H+ (R01061, EC 1.2.1.12). Catalysed by glyceraldehyde 3-phosphate dehydrogenase (phosphorylating): I8T81_05065, I8T81_13215.
Step 6: D-Glyceraldehyde 3-phosphate <=> Glycerone phosphate (R01015, EC 5.3.1.1). Catalysed by triosephosphate isomerase (TIM): I8T81_17105.
Step 7: Glycerone phosphate + D-Glyceraldehyde 3-phosphate <=> D-Fructose 1,6-bisphosphate. D-Fructose 1,6-bisphosphate <=> Glycerone phosphate + D-Glyceraldehyde 3-phosphate (R01068, EC 4.1.2.13). Catalysed by fructose-bisphosphate aldolase, class II: I8T81_10810.
Step 8: D-Fructose 1,6-bisphosphate <=> D-Fructose 6-phosphate. D-Fructose 1,6-bisphosphate + H2O <=> D-Fructose 6-phosphate + Orthophosphate (R00762, EC 3.1.3.11). Catalysed by fructose-1,6-bisphosphatase I: I8T81_04735.

Methylcitrate cycle (module M00982, complete in this genome)
Step 1: Oxaloacetate + Propanoyl-CoA <=> 2-Methylcitrate. 2-Methylcitrate + CoA <=> Propanoyl-CoA + Oxaloacetate + H2O (R00931, EC 2.3.3.5). Catalysed by 2-methylcitrate synthase: prpC.
Step 2: 2-Methylcitrate <=> 2-Methyl-trans-aconitate. 2-Methylcitrate <=> 2-Methyl-trans-aconitate + H2O (R11263, EC 4.2.1.117). Catalysed by 2-methylcitrate dehydratase (2-methyl-trans-aconitate forming): acnD (I8T81_18350).
Step 3: 2-Methyl-trans-aconitate <=> (Z)-But-2-ene-1,2,3-tricarboxylate (R11264, EC 5.3.3.-). Catalysed by 2-methylaconitate isomerase: prpF (I8T81_03755).
Step 4: (Z)-But-2-ene-1,2,3-tricarboxylate <=> (2S,3R)-3-Hydroxybutane-1,2,3-tricarboxylate. (2S,3R)-3-Hydroxybutane-1,2,3-tricarboxylate <=> (Z)-But-2-ene-1,2,3-tricarboxylate + H2O (R04425, EC 4.2.1.99). Catalysed by aconitate hydratase 2 / 2-methylisocitrate dehydratase: I8T81_07095; aconitate hydratase A / 2-methylisocitrate dehydratase: acnA.
Step 5: (2S,3R)-3-Hydroxybutane-1,2,3-tricarboxylate <=> Succinate. (2S,3R)-3-Hydroxybutane-1,2,3-tricarboxylate <=> Pyruvate + Succinate (R00409, EC 4.1.3.30). Catalysed by isocitrate/methylisocitrate lyase: I8T81_13980; methylisocitrate lyase: prpB (I8T81_18360).
Step 6: Succinate <=> Fumarate. Reaction R02164 (I8T81_04020, I8T81_04025, sdhC, sdhD), as in step 8 of module M00009.
Step 7: Fumarate <=> (S)-Malate. Reaction R01082 (I8T81_16315, fumC), as in step 9 of module M00009.
Step 8: (S)-Malate <=> Oxaloacetate. Reaction R00342 (I8T81_02540), as in step 10 of module M00009. Alternatively: Reaction R00361 (mqo), as in step 10 of module M00009.

Deoxyribonucleotide biosynthesis, ADP/GDP/CDP/UDP => dATP/dGTP/dCTP/dUTP (module M00053, complete in this genome)
Step 1: ADP <=> dADP. dADP + Thioredoxin disulfide + H2O <=> Thioredoxin + ADP (R02017, EC 1.17.4.1). Catalysed by ribonucleoside-diphosphate reductase alpha chain: I8T81_15305; ribonucleoside-diphosphate reductase beta chain: I8T81_15315.
Step 2: dADP <=> dATP. ATP + dADP <=> ADP + dATP (R01137, EC 2.7.4.6). Catalysed by nucleoside-diphosphate kinase: ndk (I8T81_16235).
Step 3: New starting compound: GDP <=> dGDP. dGDP + Thioredoxin disulfide + H2O <=> GDP + Thioredoxin (R02019, EC 1.17.4.1). Catalysed by ribonucleoside-diphosphate reductase alpha chain: I8T81_15305; ribonucleoside-diphosphate reductase beta chain: I8T81_15315.
Step 4: dGDP <=> dGTP. ATP + dGDP <=> ADP + dGTP (R01857, EC 2.7.4.6). Catalysed by nucleoside-diphosphate kinase: ndk.
Step 5: New starting compound: CDP <=> dCDP. dCDP + Thioredoxin disulfide + H2O <=> Thioredoxin + CDP (R02024, EC 1.17.4.1). Catalysed by ribonucleoside-diphosphate reductase alpha chain: I8T81_15305; ribonucleoside-diphosphate reductase beta chain: I8T81_15315.
Step 6: dCDP <=> dCTP. ATP + dCDP <=> ADP + dCTP (R02326, EC 2.7.4.6). Catalysed by nucleoside-diphosphate kinase: ndk.
Step 7: New starting compound: UDP <=> dUDP. dUDP + Thioredoxin disulfide + H2O <=> Thioredoxin + UDP (R02018, EC 1.17.4.1). Catalysed by ribonucleoside-diphosphate reductase alpha chain: I8T81_15305; ribonucleoside-diphosphate reductase beta chain: I8T81_15315.
Step 8: dUDP <=> dUTP. ATP + dUDP <=> ADP + dUTP (R02331, EC 2.7.4.6). Catalysed by nucleoside-diphosphate kinase: ndk.

Benzoate degradation, benzoate => catechol / methylbenzoate => methylcatechol (module M00551, complete in this genome)
Step 1: Benzoate <=> (1R,6S)-1,6-Dihydroxycyclohexa-2,4-diene-1-carboxylate. Benzoate + NADH + H+ + Oxygen <=> (1R,6S)-1,6-Dihydroxycyclohexa-2,4-diene-1-carboxylate + NAD+ (R05621, EC 1.14.12.10). Catalysed by benzoate/toluate 1,2-dioxygenase subunit alpha: benA (I8T81_13000); benzoate/toluate 1,2-dioxygenase subunit beta: benB (I8T81_13005); benzoate/toluate 1,2-dioxygenase reductase component: I8T81_13010.
Step 2: (1R,6S)-1,6-Dihydroxycyclohexa-2,4-diene-1-carboxylate <=> Catechol. (1R,6S)-1,6-Dihydroxycyclohexa-2,4-diene-1-carboxylate + NAD+ <=> Catechol + NADH + CO2 + H+ (R00813, EC 1.3.1.25). Catalysed by dihydroxycyclohexadiene carboxylate dehydrogenase: I8T81_13015.
Step 3: New starting compound: Toluate <=> cis-1,2-Dihydroxy-4-methylcyclohexa-3,5-diene-1-carboxylate. Toluate + Oxygen + NADH + H+ <=> cis-1,2-Dihydroxy-4-methylcyclohexa-3,5-diene-1-carboxylate + NAD+ (R05290, EC 1.14.12.-). Catalysed by benzoate/toluate 1,2-dioxygenase subunit alpha: benA; benzoate/toluate 1,2-dioxygenase subunit beta: benB; benzoate/toluate 1,2-dioxygenase reductase component: I8T81_13010.
Step 4: cis-1,2-Dihydroxy-4-methylcyclohexa-3,5-diene-1-carboxylate <=> 4-Methylcatechol. cis-1,2-Dihydroxy-4-methylcyclohexa-3,5-diene-1-carboxylate + NAD+ <=> 4-Methylcatechol + CO2 + NADH + H+ (R05292, EC 1.3.1.67). Catalysed by dihydroxycyclohexadiene carboxylate dehydrogenase: I8T81_13015.
Step 5: New starting compound: o-Toluate <=> 1,2-Dihydroxy-6-methylcyclohexa-3,5-dienecarboxylate. o-Toluate + Oxygen + NADH + H+ <=> 1,2-Dihydroxy-6-methylcyclohexa-3,5-dienecarboxylate + NAD+ (R05428, EC 1.14.12.-). Catalysed by benzoate/toluate 1,2-dioxygenase subunit alpha: benA; benzoate/toluate 1,2-dioxygenase subunit beta: benB; benzoate/toluate 1,2-dioxygenase reductase component: I8T81_13010.
Step 6: 1,2-Dihydroxy-6-methylcyclohexa-3,5-dienecarboxylate <=> 2,3-Dihydroxytoluene. 1,2-Dihydroxy-6-methylcyclohexa-3,5-dienecarboxylate + NAD+ <=> 2,3-Dihydroxytoluene + NADH + CO2 + H+ (R05314, EC 1.3.1.68). Catalysed by dihydroxycyclohexadiene carboxylate dehydrogenase: I8T81_13015.
Step 7: New starting compound: m-Methylbenzoate <=> 1,6-Dihydroxy-5-methylcyclohexa-2,4-dienecarboxylate. m-Methylbenzoate + NADH + Oxygen + H+ <=> 1,6-Dihydroxy-5-methylcyclohexa-2,4-dienecarboxylate + NAD+ (R05665, EC 1.14.12.-). Catalysed by benzoate/toluate 1,2-dioxygenase subunit alpha: benA; benzoate/toluate 1,2-dioxygenase subunit beta: benB; benzoate/toluate 1,2-dioxygenase reductase component: I8T81_13010.
Step 8: 1,6-Dihydroxy-5-methylcyclohexa-2,4-dienecarboxylate <=> 2,3-Dihydroxytoluene. 1,6-Dihydroxy-5-methylcyclohexa-2,4-dienecarboxylate + NAD+ <=> 2,3-Dihydroxytoluene + CO2 + NADH + H+ (R05309, EC 1.3.1.-). Catalysed by dihydroxycyclohexadiene carboxylate dehydrogenase: I8T81_13015.

Siroheme biosynthesis, glutamyl-tRNA => siroheme (module M00846, complete in this genome)
Step 1: L-Glutamyl-tRNA(Glu) <=> (S)-4-Amino-5-oxopentanoate. Reaction R04109 (I8T81_14835), as in step 2 of module M00121.
Step 2: (S)-4-Amino-5-oxopentanoate <=> 5-Aminolevulinate. Reaction R02272 (hemL), as in step 3 of module M00121.
Step 3: 5-Aminolevulinate <=> Porphobilinogen. Reaction R00036 (hemB), as in step 4 of module M00121.
Step 4: Porphobilinogen <=> Hydroxymethylbilane. Reaction R00084 (hemC), as in step 5 of module M00121.
Step 5: Hydroxymethylbilane <=> Uroporphyrinogen III. Reaction R03165 (I8T81_17420), as in step 6 of module M00121.
Step 6: Uroporphyrinogen III <=> Precorrin 2. 2 S-Adenosyl-L-methionine + Uroporphyrinogen III <=> 2 S-Adenosyl-L-homocysteine + Precorrin 2 (R03194, EC 2.1.1.107). Catalysed by uroporphyrin-III C-methyltransferase / precorrin-2 dehydrogenase / sirohydrochlorin ferrochelatase: cobA (I8T81_03935).
Step 7: Precorrin 2 <=> Sirohydrochlorin. Precorrin 2 + NAD+ <=> Sirohydrochlorin + NADH + H+ (R03947, EC 1.3.1.76). Catalysed by uroporphyrin-III C-methyltransferase / precorrin-2 dehydrogenase / sirohydrochlorin ferrochelatase: cobA.
Step 8: Sirohydrochlorin <=> Siroheme. Siroheme + 2 H+ <=> Fe2+ + Sirohydrochlorin (R02864, EC 4.99.1.4). Catalysed by uroporphyrin-III C-methyltransferase / precorrin-2 dehydrogenase / sirohydrochlorin ferrochelatase: cobA.

PreQ1 biosynthesis, GTP => 7-Aminomethyl-7-deazaguanine (module M00988, complete in this genome)
Step 1: GTP <=> Formamidopyrimidine nucleoside triphosphate. Reaction R00428 (folE, I8T81_12670), as in step 1 of module M00126.
Step 2: Formamidopyrimidine nucleoside triphosphate <=> 2,5-Diaminopyrimidine nucleoside triphosphate. Reaction R05046 (folE, I8T81_12670), as in step 2 of module M00126.
Step 3: 2,5-Diaminopyrimidine nucleoside triphosphate <=> 2,5-Diamino-6-(5'-triphosphoryl-3',4'-trihydroxy-2'-oxopentyl)-amino-4-oxopyrimidine. Reaction R05048 (folE, I8T81_12670), as in step 3 of module M00126.
Step 4: 2,5-Diamino-6-(5'-triphosphoryl-3',4'-trihydroxy-2'-oxopentyl)-amino-4-oxopyrimidine <=> 7,8-Dihydroneopterin 3'-triphosphate. Reaction R04639 (folE, I8T81_12670), as in step 4 of module M00126.
Step 5: 7,8-Dihydroneopterin 3'-triphosphate <=> 6-Carboxy-5,6,7,8-tetrahydropterin. 7,8-Dihydroneopterin 3'-triphosphate + H2O <=> 6-Carboxy-5,6,7,8-tetrahydropterin + Acetaldehyde + Triphosphate (R09959, EC 4.1.2.50). Catalysed by 6-pyruvoyltetrahydropterin/6-carboxytetrahydropterin synthase: I8T81_10705.
Step 6: 6-Carboxy-5,6,7,8-tetrahydropterin <=> 7-Carboxy-7-carbaguanine. 6-Carboxy-5,6,7,8-tetrahydropterin <=> 7-Carboxy-7-carbaguanine + Ammonia (R10002, EC 4.3.99.3). Catalysed by 7-carboxy-7-deazaguanine synthase: queE (I8T81_04865).
Step 7: 7-Carboxy-7-carbaguanine <=> 7-Cyano-7-carbaguanine. 2 ATP + Ammonia + 7-Carboxy-7-carbaguanine <=> 2 AMP + 2 Diphosphate + 7-Cyano-7-carbaguanine (R09978, EC 6.3.4.20). Catalysed by 7-cyano-7-deazaguanine synthase: queC (I8T81_04860).
Step 8: 7-Cyano-7-carbaguanine <=> 7-Aminomethyl-7-carbaguanine. 7-Aminomethyl-7-carbaguanine + 2 NADP+ <=> 7-Cyano-7-carbaguanine + 2 NADPH + 2 H+ (R07605, EC 1.7.1.13). Catalysed by 7-cyano-7-deazaguanine reductase: queF (I8T81_05840).

Shikimate pathway, phosphoenolpyruvate + erythrose-4P => chorismate (module M00022, complete in this genome)
Step 1: Phosphoenolpyruvate + D-Erythrose 4-phosphate <=> 2-Dehydro-3-deoxy-D-arabino-heptonate 7-phosphate. Phosphoenolpyruvate + D-Erythrose 4-phosphate + H2O <=> 2-Dehydro-3-deoxy-D-arabino-heptonate 7-phosphate + Orthophosphate (R01826, EC 2.5.1.54). Catalysed by 3-deoxy-7-phosphoheptulonate synthase: I8T81_08210, I8T81_10375.
Step 2: 2-Dehydro-3-deoxy-D-arabino-heptonate 7-phosphate <=> 3-Dehydroquinate. 2-Dehydro-3-deoxy-D-arabino-heptonate 7-phosphate <=> 3-Dehydroquinate + Orthophosphate (R03083, EC 4.2.3.4). Catalysed by 3-dehydroquinate synthase: aroB (I8T81_01690).
Step 3: 3-Dehydroquinate <=> 3-Dehydroshikimate. 3-Dehydroquinate <=> 3-Dehydroshikimate + H2O (R03084, EC 4.2.1.10). Catalysed by 3-dehydroquinate dehydratase I: I8T81_08335; 3-dehydroquinate dehydratase II: aroQ (I8T81_07655).
Step 4: 3-Dehydroshikimate <=> Shikimate. Shikimate + NADP+ <=> 3-Dehydroshikimate + NADPH + H+ (R02413, EC 1.1.1.25). Catalysed by shikimate dehydrogenase: aroE (I8T81_02095).
Step 5: Shikimate <=> Shikimate 3-phosphate. ATP + Shikimate <=> ADP + Shikimate 3-phosphate (R02412, EC 2.7.1.71). Catalysed by shikimate kinase: aroK (I8T81_01685).
Step 6: Shikimate 3-phosphate <=> 5-O-(1-Carboxyvinyl)-3-phosphoshikimate. Phosphoenolpyruvate + Shikimate 3-phosphate <=> Orthophosphate + 5-O-(1-Carboxyvinyl)-3-phosphoshikimate (R03460, EC 2.5.1.19). Catalysed by cyclohexadieny/prephenate dehydrogenase / 3-phosphoshikimate 1-carboxyvinyltransferase: I8T81_06170.
Step 7: 5-O-(1-Carboxyvinyl)-3-phosphoshikimate <=> Chorismate. 5-O-(1-Carboxyvinyl)-3-phosphoshikimate <=> Chorismate + Orthophosphate (R01714, EC 4.2.3.5). Catalysed by chorismate synthase: aroC (I8T81_10190).

UDP-MurNAc biosynthesis, Fru-6P => UDP-MurNAc (module M00995, complete in this genome)
Step 1: D-Fructose 6-phosphate <=> D-Glucosamine 6-phosphate. L-Glutamine + D-Fructose 6-phosphate <=> L-Glutamate + D-Glucosamine 6-phosphate (R00768, EC 2.6.1.16). Catalysed by glutamine---fructose-6-phosphate transaminase (isomerizing): glmS (I8T81_00440).
Step 2: D-Glucosamine 6-phosphate <=> alpha-D-Glucosamine 1-phosphate. alpha-D-Glucosamine 1-phosphate <=> D-Glucosamine 6-phosphate (R02060, EC 5.4.2.10). Catalysed by phosphoglucosamine mutase: glmM (I8T81_00915).
Step 3: alpha-D-Glucosamine 1-phosphate <=> N-Acetyl-alpha-D-glucosamine 1-phosphate. Acetyl-CoA + alpha-D-Glucosamine 1-phosphate <=> CoA + N-Acetyl-alpha-D-glucosamine 1-phosphate (R05332, EC 2.3.1.157). Catalysed by bifunctional UDP-N-acetylglucosamine pyrophosphorylase / glucosamine-1-phosphate N-acetyltransferase: glmU (I8T81_00445).
Step 4: N-Acetyl-alpha-D-glucosamine 1-phosphate <=> UDP-N-acetyl-alpha-D-glucosamine. UTP + N-Acetyl-alpha-D-glucosamine 1-phosphate <=> Diphosphate + UDP-N-acetyl-alpha-D-glucosamine (R00416, EC 2.7.7.23). Catalysed by bifunctional UDP-N-acetylglucosamine pyrophosphorylase / glucosamine-1-phosphate N-acetyltransferase: glmU.
Step 5: UDP-N-acetyl-alpha-D-glucosamine <=> UDP-N-acetyl-3-(1-carboxyvinyl)-D-glucosamine. Phosphoenolpyruvate + UDP-N-acetyl-alpha-D-glucosamine <=> UDP-N-acetyl-3-(1-carboxyvinyl)-D-glucosamine + Orthophosphate (R00660, EC 2.5.1.7). Catalysed by UDP-N-acetylglucosamine 1-carboxyvinyltransferase: murA (I8T81_15675).
Step 6: UDP-N-acetyl-3-(1-carboxyvinyl)-D-glucosamine <=> UDP-N-acetylmuramate. UDP-N-acetylmuramate + NAD+ <=> UDP-N-acetyl-3-(1-carboxyvinyl)-D-glucosamine + NADH + H+ (R03191, EC 1.3.1.98). Catalysed by UDP-N-acetylmuramate dehydrogenase: murB (I8T81_07570). Alternatively: UDP-N-acetylmuramate + NADP+ <=> UDP-N-acetyl-3-(1-carboxyvinyl)-D-glucosamine + NADPH + H+ (R03192, EC 1.3.1.98). Catalysed by UDP-N-acetylmuramate dehydrogenase: murB.

Tryptophan biosynthesis, chorismate => tryptophan (module M00023, complete in this genome)
Step 1: Chorismate <=> Anthranilate. Chorismate + Ammonia <=> Anthranilate + Pyruvate + H2O (R00985, EC 4.1.3.27). Catalysed by anthranilate synthase component I: trpE (I8T81_17370); anthranilate synthase component II: I8T81_05635. Alternatively: Chorismate + L-Glutamine <=> Anthranilate + Pyruvate + L-Glutamate (R00986, EC 4.1.3.27). Catalysed by anthranilate synthase component I: trpE; anthranilate synthase component II: I8T81_05635.
Step 2: Anthranilate <=> N-(5-Phospho-D-ribosyl)anthranilate. N-(5-Phospho-D-ribosyl)anthranilate + Diphosphate <=> Anthranilate + 5-Phospho-alpha-D-ribose 1-diphosphate (R01073, EC 2.4.2.18). Catalysed by anthranilate phosphoribosyltransferase: trpD (I8T81_05630).
Step 3: N-(5-Phospho-D-ribosyl)anthranilate <=> 1-(2-Carboxyphenylamino)-1-deoxy-D-ribulose 5-phosphate (R03509, EC 5.3.1.24). Catalysed by phosphoribosylanthranilate isomerase: I8T81_03125.
Step 4: 1-(2-Carboxyphenylamino)-1-deoxy-D-ribulose 5-phosphate <=> Indoleglycerol phosphate. 1-(2-Carboxyphenylamino)-1-deoxy-D-ribulose 5-phosphate <=> Indoleglycerol phosphate + CO2 + H2O (R03508, EC 4.1.1.48). Catalysed by indole-3-glycerol phosphate synthase: trpC (I8T81_05625).
Step 5: Indoleglycerol phosphate <=> L-Tryptophan. L-Serine + Indoleglycerol phosphate <=> L-Tryptophan + D-Glyceraldehyde 3-phosphate + H2O (R02722, EC 4.2.1.20). Catalysed by tryptophan synthase alpha chain: I8T81_03160; tryptophan synthase beta chain: trpB (I8T81_03130), trpB (I8T81_10200).

Glyoxylate cycle (module M00012, complete in this genome)
Step 1: Acetyl-CoA + Oxaloacetate <=> Citrate. Reaction R00351 (gltA, prpC), as in step 1 of module M00009.
Step 2: Citrate <=> cis-Aconitate. Reaction R01325 (I8T81_07095, acnA), as in step 2 of module M00009.
